One subsystem of azospira_genomic (mishakula-group/community_sampling), a genome-scale metabolic model of an organism or community that the file does not name: 27 reactions and 4 genes.
The model file names no subsystems; reactions are grouped by the subsystem or pathway that their identifiers have in BiGG, VMH, KEGG or MetaCyc, so a group may be only a fragment of its pathway.

1. Butanoate:CoA ligase (AMP-forming), EC 6.2.1.3
   ATP0 [oryzae_c] + CoA0 [oryzae_c] + Butyrate0 [oryzae_c] + 0.01 oryzae_rxn00873_oryzae_c0_oryzae_c upper bound [fraction_reaction] → PPi0 [oryzae_c] + H+0 [oryzae_c] + AMP0 [oryzae_c] + Butyryl-CoA0 [oryzae_c]
   Genes: oryzae_NC_016616_1_2983166_2981532 or oryzae_NC_016616_1_323658_322048 or oryzae_NC_016616_1_3448356_3446677 or oryzae_NC_016616_1_638917_637235

2. fatty-acid--CoA ligase (Iso-C16:1), EC 6.2.1.3
   ATP0 [oryzae_c] + CoA0 [oryzae_c] + Fatty acid (Iso-C160 [oryzae_c] + 0.01 oryzae_rxn10019_oryzae_c0_oryzae_c upper bound [fraction_reaction] ⇌ PPi0 [oryzae_c] + H+0 [oryzae_c] + AMP0 [oryzae_c] + Iso-C160 [oryzae_c] + 0.01 oryzae_rxn10019_oryzae_c0_oryzae_c lower bound [fraction_reaction]
   Genes: oryzae_NC_016616_1_2983166_2981532 or oryzae_NC_016616_1_323658_322048 or oryzae_NC_016616_1_3448356_3446677 or oryzae_NC_016616_1_638917_637235

3. fatty-acid--CoA ligase (anteiso-C17:1), EC 6.2.1.3
   ATP0 [oryzae_c] + CoA0 [oryzae_c] + Fatty acid (Anteiso-C170 [oryzae_c] + 0.01 oryzae_rxn10020_oryzae_c0_oryzae_c upper bound [fraction_reaction] ⇌ PPi0 [oryzae_c] + H+0 [oryzae_c] + AMP0 [oryzae_c] + Anteiso-C170 [oryzae_c] + 0.01 oryzae_rxn10020_oryzae_c0_oryzae_c lower bound [fraction_reaction]
   Genes: oryzae_NC_016616_1_2983166_2981532 or oryzae_NC_016616_1_323658_322048 or oryzae_NC_016616_1_3448356_3446677 or oryzae_NC_016616_1_638917_637235

4. fatty-acid--CoA ligase (Iso-C17:1), EC 6.2.1.3
   ATP0 [oryzae_c] + CoA0 [oryzae_c] + Fatty acid (Iso-C170 [oryzae_c] + 0.01 oryzae_rxn10021_oryzae_c0_oryzae_c upper bound [fraction_reaction] ⇌ PPi0 [oryzae_c] + H+0 [oryzae_c] + AMP0 [oryzae_c] + Iso-C170 [oryzae_c] + 0.01 oryzae_rxn10021_oryzae_c0_oryzae_c lower bound [fraction_reaction]
   Genes: oryzae_NC_016616_1_2983166_2981532 or oryzae_NC_016616_1_323658_322048 or oryzae_NC_016616_1_3448356_3446677 or oryzae_NC_016616_1_638917_637235

5. Palmitoyl-CoA hydrolase, EC 3.1.2.2
   H2O0 [oryzae_c] + Palmitoyl-CoA0 [oryzae_c] + 0.01 oryzae_FACOAE160_oryzae_c upper bound [fraction_reaction] → H+0 [oryzae_c] + CoA0 [oryzae_c] + Palmitate0 [oryzae_c]

6. Palmitate:CoA ligase (AMP-forming), EC 6.2.1.3
   ATP0 [oryzae_c] + CoA0 [oryzae_c] + Palmitate0 [oryzae_c] + 0.01 oryzae_FACOAL160_oryzae_c upper bound [fraction_reaction] → PPi0 [oryzae_c] + H+0 [oryzae_c] + AMP0 [oryzae_c] + Palmitoyl-CoA0 [oryzae_c]
   Genes: oryzae_NC_016616_1_2983166_2981532 or oryzae_NC_016616_1_323658_322048 or oryzae_NC_016616_1_3448356_3446677 or oryzae_NC_016616_1_638917_637235

7. FACOAL170(anteiso), EC 6.2.1.3
   ATP0 [oryzae_c] + CoA0 [oryzae_c] + fa120 [oryzae_c] + 0.01 oryzae_rxn05251_oryzae_c0_oryzae_c upper bound [fraction_reaction] → PPi0 [oryzae_c] + AMP0 [oryzae_c] + fa12coa0 [oryzae_c]
   Genes: oryzae_NC_016616_1_2983166_2981532 or oryzae_NC_016616_1_323658_322048 or oryzae_NC_016616_1_3448356_3446677 or oryzae_NC_016616_1_638917_637235

8. FACOAL170(ISO), EC 6.2.1.3
   ATP0 [oryzae_c] + CoA0 [oryzae_c] + fa110 [oryzae_c] + 0.01 oryzae_rxn05252_oryzae_c0_oryzae_c upper bound [fraction_reaction] → PPi0 [oryzae_c] + AMP0 [oryzae_c] + fa11coa0 [oryzae_c]
   Genes: oryzae_NC_016616_1_2983166_2981532 or oryzae_NC_016616_1_323658_322048 or oryzae_NC_016616_1_3448356_3446677 or oryzae_NC_016616_1_638917_637235

9. acyl-coenzyme A ligase, EC 6.2.1.3
   ATP0 [oryzae_c] + CoA0 [oryzae_c] + Myristic acid0 [oryzae_c] + 0.01 oryzae_rxn05736_oryzae_c0_oryzae_c upper bound [fraction_reaction] → PPi0 [oryzae_c] + H+0 [oryzae_c] + AMP0 [oryzae_c] + Myristoyl-CoA0 [oryzae_c]
   Genes: oryzae_NC_016616_1_2983166_2981532 or oryzae_NC_016616_1_323658_322048 or oryzae_NC_016616_1_3448356_3446677 or oryzae_NC_016616_1_638917_637235

10. myristoyl-CoA hydrolase, EC 3.1.2.2
   H2O0 [oryzae_c] + Myristoyl-CoA0 [oryzae_c] + 0.01 oryzae_rxn08441_oryzae_c0_oryzae_c upper bound [fraction_reaction] → H+0 [oryzae_c] + CoA0 [oryzae_c] + Myristic acid0 [oryzae_c]

11. fatty-acid-CoA ligase (decanoate transport via vectoral Co-A coupling), EC 6.2.1.3
   ATP0 [oryzae_c] + CoA0 [oryzae_c] + H+0 [oryzae_e] + Decanoate0 [oryzae_e] + 0.01 oryzae_rxn08448_c0 upper bound [fraction_reaction] → PPi0 [oryzae_c] + 2 H+0 [oryzae_c] + AMP0 [oryzae_c] + Decanoyl-CoA0 [oryzae_c]
   Genes: oryzae_NC_016616_1_2983166_2981532 or oryzae_NC_016616_1_323658_322048 or oryzae_NC_016616_1_3448356_3446677 or oryzae_NC_016616_1_638917_637235

12. decanoyl-CoA hydrolase, EC 3.1.2.2
   H2O0 [oryzae_c] + Decanoyl-CoA0 [oryzae_c] + 0.01 oryzae_FACOAE100_oryzae_c upper bound [fraction_reaction] → H+0 [oryzae_c] + CoA0 [oryzae_c] + Decanoate0 [oryzae_c]

13. fatty-acid-CoA ligase (dodecanoate transport via vectoral Co-A coupling), EC 6.2.1.3
   ATP0 [oryzae_c] + CoA0 [oryzae_c] + H+0 [oryzae_e] + ddca0 [oryzae_e] + 0.01 oryzae_rxn08449_c0 upper bound [fraction_reaction] → PPi0 [oryzae_c] + 2 H+0 [oryzae_c] + AMP0 [oryzae_c] + Lauroyl-CoA0 [oryzae_c]
   Genes: oryzae_NC_016616_1_2983166_2981532 or oryzae_NC_016616_1_323658_322048 or oryzae_NC_016616_1_3448356_3446677 or oryzae_NC_016616_1_638917_637235

14. lauroyl-CoA hydrolase, EC 3.1.2.2
   H2O0 [oryzae_c] + Lauroyl-CoA0 [oryzae_c] + 0.01 oryzae_rxn08440_oryzae_c0_oryzae_c upper bound [fraction_reaction] → H+0 [oryzae_c] + CoA0 [oryzae_c] + ddca0 [oryzae_c]

15. fatty-acid-CoA ligase (tetradecanoate transport via vectoral Co-A coupling), EC 6.2.1.3
   ATP0 [oryzae_c] + CoA0 [oryzae_c] + H+0 [oryzae_e] + Myristic acid0 [oryzae_e] + 0.01 oryzae_rxn08450_c0 upper bound [fraction_reaction] → PPi0 [oryzae_c] + 2 H+0 [oryzae_c] + AMP0 [oryzae_c] + Myristoyl-CoA0 [oryzae_c]
   Genes: oryzae_NC_016616_1_2983166_2981532 or oryzae_NC_016616_1_323658_322048 or oryzae_NC_016616_1_3448356_3446677 or oryzae_NC_016616_1_638917_637235

16. fatty-acid-CoA ligase (tetradecenoate transport via vectoral Co-A coupling), EC 6.2.1.3
   ATP0 [oryzae_c] + CoA0 [oryzae_c] + H+0 [oryzae_e] + tetradecenoate0 [oryzae_e] + 0.01 oryzae_rxn08451_c0 upper bound [fraction_reaction] → PPi0 [oryzae_c] + H+0 [oryzae_c] + AMP0 [oryzae_c] + Tetradecenoyl-CoA0 [oryzae_c]
   Genes: oryzae_NC_016616_1_2983166_2981532 or oryzae_NC_016616_1_323658_322048 or oryzae_NC_016616_1_3448356_3446677 or oryzae_NC_016616_1_638917_637235

17. fatty-acid-CoA ligase (hexadecanoate transport via vectoral Co-A coupling), EC 6.2.1.3
   ATP0 [oryzae_c] + CoA0 [oryzae_c] + H+0 [oryzae_e] + Palmitate0 [oryzae_e] + 0.01 oryzae_rxn08452_c0 upper bound [fraction_reaction] → PPi0 [oryzae_c] + 2 H+0 [oryzae_c] + AMP0 [oryzae_c] + Palmitoyl-CoA0 [oryzae_c]
   Genes: oryzae_NC_016616_1_2983166_2981532 or oryzae_NC_016616_1_323658_322048 or oryzae_NC_016616_1_3448356_3446677 or oryzae_NC_016616_1_638917_637235

18. fatty-acid-CoA ligase (hexadecenoate transport via vectoral Co-A coupling), EC 6.2.1.3
   ATP0 [oryzae_c] + CoA0 [oryzae_c] + H+0 [oryzae_e] + hexadecenoate0 [oryzae_e] + 0.01 oryzae_rxn08453_c0 upper bound [fraction_reaction] → PPi0 [oryzae_c] + H+0 [oryzae_c] + AMP0 [oryzae_c] + Hexadecenoyl-CoA0 [oryzae_c]
   Genes: oryzae_NC_016616_1_2983166_2981532 or oryzae_NC_016616_1_323658_322048 or oryzae_NC_016616_1_3448356_3446677 or oryzae_NC_016616_1_638917_637235

19. fatty-acid-CoA ligase (octadecanoate transport via vectoral Co-A coupling), EC 6.2.1.3
   ATP0 [oryzae_c] + CoA0 [oryzae_c] + H+0 [oryzae_e] + ocdca0 [oryzae_e] + 0.01 oryzae_rxn08454_c0 upper bound [fraction_reaction] → PPi0 [oryzae_c] + 2 H+0 [oryzae_c] + AMP0 [oryzae_c] + strcoa0 [oryzae_c]
   Genes: oryzae_NC_016616_1_2983166_2981532 or oryzae_NC_016616_1_323658_322048 or oryzae_NC_016616_1_3448356_3446677 or oryzae_NC_016616_1_638917_637235

20. Stearoyl-CoA hydrolase, EC 3.1.2.2
   H2O0 [oryzae_c] + strcoa0 [oryzae_c] + 0.01 oryzae_FACOAE180_oryzae_c upper bound [fraction_reaction] → H+0 [oryzae_c] + CoA0 [oryzae_c] + ocdca0 [oryzae_c]

21. fatty-acid-CoA ligase (octadecenoate transport via vectoral Co-A coupling), EC 6.2.1.3
   ATP0 [oryzae_c] + CoA0 [oryzae_c] + H+0 [oryzae_e] + octadecenoate0 [oryzae_e] + 0.01 oryzae_rxn08455_c0 upper bound [fraction_reaction] → PPi0 [oryzae_c] + H+0 [oryzae_c] + AMP0 [oryzae_c] + Octadecenoyl-CoA0 [oryzae_c]
   Genes: oryzae_NC_016616_1_2983166_2981532 or oryzae_NC_016616_1_323658_322048 or oryzae_NC_016616_1_3448356_3446677 or oryzae_NC_016616_1_638917_637235

22. fatty-acid-CoA ligase (hexanoate transport via vectoral Co-A coupling), EC 6.2.1.3
   ATP0 [oryzae_c] + CoA0 [oryzae_c] + H+0 [oryzae_e] + Hexanoate0 [oryzae_e] + 0.01 oryzae_rxn08456_c0 upper bound [fraction_reaction] → PPi0 [oryzae_c] + 2 H+0 [oryzae_c] + AMP0 [oryzae_c] + Hexanoyl-CoA0 [oryzae_c]
   Genes: oryzae_NC_016616_1_2983166_2981532 or oryzae_NC_016616_1_323658_322048 or oryzae_NC_016616_1_3448356_3446677 or oryzae_NC_016616_1_638917_637235

23. fatty-acid-CoA ligase (octanoate transport via vectoral Co-A coupling), EC 6.2.1.3
   ATP0 [oryzae_c] + CoA0 [oryzae_c] + H+0 [oryzae_e] + octanoate0 [oryzae_e] + 0.01 oryzae_rxn08457_c0 upper bound [fraction_reaction] → PPi0 [oryzae_c] + 2 H+0 [oryzae_c] + AMP0 [oryzae_c] + Octanoyl-CoA0 [oryzae_c]
   Genes: oryzae_NC_016616_1_2983166_2981532 or oryzae_NC_016616_1_323658_322048 or oryzae_NC_016616_1_3448356_3446677 or oryzae_NC_016616_1_638917_637235

24. octanoyl-CoA ligase, EC 6.2.1.3
   ATP0 [oryzae_c] + CoA0 [oryzae_c] + octanoate0 [oryzae_c] + 0.01 oryzae_FACOAL80_oryzae_c upper bound [fraction_reaction] → PPi0 [oryzae_c] + H+0 [oryzae_c] + AMP0 [oryzae_c] + Octanoyl-CoA0 [oryzae_c]
   Genes: oryzae_NC_016616_1_2983166_2981532 or oryzae_NC_016616_1_323658_322048 or oryzae_NC_016616_1_3448356_3446677 or oryzae_NC_016616_1_638917_637235

25. acyl-coenzyme A ligase, EC 6.2.1.3
   ATP0 [oryzae_c] + CoA0 [oryzae_c] + ocdca0 [oryzae_c] + 0.01 oryzae_FACOAL180_oryzae_c upper bound [fraction_reaction] → PPi0 [oryzae_c] + H+0 [oryzae_c] + AMP0 [oryzae_c] + strcoa0 [oryzae_c]
   Genes: oryzae_NC_016616_1_2983166_2981532 or oryzae_NC_016616_1_323658_322048 or oryzae_NC_016616_1_3448356_3446677 or oryzae_NC_016616_1_638917_637235

26. acyl-coenzyme A ligase, EC 6.2.1.3
   ATP0 [oryzae_c] + CoA0 [oryzae_c] + ddca0 [oryzae_c] + 0.01 oryzae_rxn09452_oryzae_c0_oryzae_c upper bound [fraction_reaction] → PPi0 [oryzae_c] + H+0 [oryzae_c] + AMP0 [oryzae_c] + Lauroyl-CoA0 [oryzae_c]
   Genes: oryzae_NC_016616_1_2983166_2981532 or oryzae_NC_016616_1_323658_322048 or oryzae_NC_016616_1_3448356_3446677 or oryzae_NC_016616_1_638917_637235

27. RXN-13614.c, EC 6.2.1.3
   ATP0 [oryzae_c] + CoA0 [oryzae_c] + Decanoate0 [oryzae_c] + 0.01 oryzae_rxn09453_oryzae_c0_oryzae_c upper bound [fraction_reaction] → PPi0 [oryzae_c] + H+0 [oryzae_c] + AMP0 [oryzae_c] + Decanoyl-CoA0 [oryzae_c]
   Genes: oryzae_NC_016616_1_2983166_2981532 or oryzae_NC_016616_1_323658_322048 or oryzae_NC_016616_1_3448356_3446677 or oryzae_NC_016616_1_638917_637235

Subsystem: cutin biosynthesis